Nucleotide metabolism - Streptococcus oralis
KEGG pathway sor01232
Organism: Streptococcus oralis (Prokaryotes > Bacteria > Bacilli > Streptococcus)
The steps and any description are KEGG's general ones. This genome's genes are matched to them by orthology.
Class: Pathway map

[Deoxyribonucleotide biosynthesis, ADP/GDP/CDP/UDP => dATP/dGTP/dCTP/dUTP (module M00053, complete in this genome)]
1. ADP => dADP. dADP + Thioredoxin disulfide + H2O <=> Thioredoxin + ADP (R02017, EC 1.17.4.1). Catalysed by ribonucleoside-diphosphate reductase alpha chain: nrdE (SOR_1080); ribonucleoside-diphosphate reductase beta chain: nrdF (SOR_1081).
2. dADP <=> dATP. ATP + dADP <=> ADP + dATP (R01137, EC 2.7.4.6). Catalysed by nucleoside-diphosphate kinase: ndk (SOR_1711).
3. New starting compound: GDP => dGDP. dGDP + Thioredoxin disulfide + H2O <=> GDP + Thioredoxin (R02019, EC 1.17.4.1). Catalysed by ribonucleoside-diphosphate reductase alpha chain: nrdE; ribonucleoside-diphosphate reductase beta chain: nrdF.
4. dGDP <=> dGTP. ATP + dGDP <=> ADP + dGTP (R01857, EC 2.7.4.6). Catalysed by nucleoside-diphosphate kinase: ndk.
5. New starting compound: CDP => dCDP. dCDP + Thioredoxin disulfide + H2O <=> Thioredoxin + CDP (R02024, EC 1.17.4.1). Catalysed by ribonucleoside-diphosphate reductase alpha chain: nrdE; ribonucleoside-diphosphate reductase beta chain: nrdF.
6. dCDP <=> dCTP. ATP + dCDP <=> ADP + dCTP (R02326, EC 2.7.4.6). Catalysed by nucleoside-diphosphate kinase: ndk.
7. New starting compound: UDP <=> dUDP. dUDP + Thioredoxin disulfide + H2O <=> Thioredoxin + UDP (R02018, EC 1.17.4.1). Catalysed by ribonucleoside-diphosphate reductase alpha chain: nrdE; ribonucleoside-diphosphate reductase beta chain: nrdF.
8. dUDP <=> dUTP. ATP + dUDP <=> ADP + dUTP (R02331, EC 2.7.4.6). Catalysed by nucleoside-diphosphate kinase: ndk.

[Pyrimidine deoxyribonucleotide biosynthesis, UDP => dTTP (module M00938, complete in this genome)]
1. UDP <=> dUDP. Reaction R02018 (nrdE, nrdF), as in step 7 of module M00053.
2. dUDP <=> dUTP. Reaction R02331 (ndk), as in step 8 of module M00053.
3. dUTP => dUMP. dUTP + H2O <=> dUMP + Diphosphate (R02100, EC 3.6.1.23). Catalysed by dUTP diphosphatase: SOR_0025.
4. dUMP => dTMP. dUMP + 5,10-Methylenetetrahydrofolate <=> Dihydrofolate + dTMP (R02101, EC 2.1.1.45). Catalysed by thymidylate synthase: SOR_0690.
5. dTMP => dTDP. ATP + dTMP <=> ADP + dTDP (R02094, EC 2.7.4.9). Catalysed by dTMP kinase: tmk (SOR_1226).
6. dTDP <=> dTTP. ATP + dTDP <=> ADP + dTTP (R02093, EC 2.7.4.6). Catalysed by nucleoside-diphosphate kinase: ndk.

[Guanine ribonucleotide biosynthesis, IMP => GDP,GTP (module M00050, complete in this genome)]
1. IMP => Xanthosine 5'-phosphate. IMP + NAD+ + H2O <=> Xanthosine 5'-phosphate + NADH + H+ (R01130, EC 1.1.1.205). Catalysed by IMP dehydrogenase: guaB (SOR_1976).
2. Xanthosine 5'-phosphate => GMP. ATP + Xanthosine 5'-phosphate + Ammonia <=> AMP + Diphosphate + GMP (R01230, EC 6.3.5.2). Catalysed by GMP synthase (glutamine-hydrolysing): guaA (SOR_1131). Alternatively: ATP + Xanthosine 5'-phosphate + L-Glutamine + H2O <=> AMP + Diphosphate + GMP + L-Glutamate (R01231, EC 6.3.5.2). Catalysed by GMP synthase (glutamine-hydrolysing): guaA.
3. GMP <=> GDP. ATP + GMP <=> ADP + GDP (R00332, EC 2.7.4.8). Catalysed by guanylate kinase: SOR_1546.
4. GDP <=> GTP. ATP + GDP <=> ADP + GTP (R00330, EC 2.7.4.6). Catalysed by nucleoside-diphosphate kinase: ndk.

[Pyrimidine ribonucleotide biosynthesis, UMP => UDP/UTP,CDP/CTP (module M00052, complete in this genome)]
1. UMP <=> UDP. ATP + UMP <=> ADP + UDP (R00158, EC 2.7.4.22). Catalysed by uridylate kinase: pyrH (SOR_1221).
2. UDP <=> UTP. ATP + UDP <=> ADP + UTP (R00156, EC 2.7.4.6). Catalysed by nucleoside-diphosphate kinase: ndk.
3. UTP => CTP. ATP + UTP + Ammonia <=> ADP + Orthophosphate + CTP (R00571, EC 6.3.4.2). Catalysed by CTP synthase: pyrG (SOR_0397). Alternatively: ATP + UTP + L-Glutamine + H2O <=> ADP + Orthophosphate + CTP + L-Glutamate (R00573, EC 6.3.4.2). Catalysed by CTP synthase: pyrG.
4. CTP <=> CDP. ATP + CDP <=> ADP + CTP (R00570, EC 2.7.4.6). Catalysed by nucleoside-diphosphate kinase: ndk.

[Adenine ribonucleotide biosynthesis, IMP => ADP,ATP (module M00049, complete in this genome)]
1. IMP => N6-(1,2-Dicarboxyethyl)-AMP. GTP + IMP + L-Aspartate <=> GDP + Orthophosphate + N6-(1,2-Dicarboxyethyl)-AMP (R01135, EC 6.3.4.4). Catalysed by adenylosuccinate synthase: SOR_0021.
2. N6-(1,2-Dicarboxyethyl)-AMP => AMP. N6-(1,2-Dicarboxyethyl)-AMP <=> Fumarate + AMP (R01083, EC 4.3.2.2). Catalysed by adenylosuccinate lyase: purB (SOR_0053).
3. AMP <=> ADP. ATP + AMP <=> 2 ADP (R00127, EC 2.7.4.3). Catalysed by adenylate kinase: SOR_1757.
4. ADP <=> ATP. ATP + NDP <=> ADP + Nucleoside triphosphate (R00331, EC 2.7.4.6). Catalysed by nucleoside-diphosphate kinase: ndk.

[Guanine ribonucleotide degradation, GMP => Urate (module M00959, partly present)]
1. GMP => Guanosine. GMP + H2O <=> Guanosine + Orthophosphate (R01227, EC 3.1.3.5). Catalysed by 2',3'-cyclic-nucleotide 2'-phosphodiesterase / 3'-nucleotidase / 5'-nucleotidase: SOR_1910.
2. Guanosine <=> Guanine. Guanosine + Orthophosphate <=> Guanine + alpha-D-Ribose 1-phosphate (R02147, EC 2.4.2.1). Catalysed by purine-nucleoside phosphorylase: SOR_1186; purine-nucleoside phosphorylase: deoD (SOR_1184), SOR_1519.
3. Guanine => Xanthine. Reaction R01676. No gene is listed for this step.
4. Xanthine => Urate. Reaction R02103 or R02107. No gene is listed for this step.

[Further reactions]
IMP => Inosine. IMP + H2O <=> Inosine + Orthophosphate (R01126, EC 3.1.3.5). Catalysed by 2',3'-cyclic-nucleotide 2'-phosphodiesterase / 3'-nucleotidase / 5'-nucleotidase: SOR_1910.
AMP => Adenosine. AMP + H2O <=> Adenosine + Orthophosphate (R00183, EC 3.1.3.5). Catalysed by 2',3'-cyclic-nucleotide 2'-phosphodiesterase / 3'-nucleotidase / 5'-nucleotidase: SOR_1910.
Inosine <=> Hypoxanthine. Inosine + Orthophosphate <=> Hypoxanthine + alpha-D-Ribose 1-phosphate (R01863, EC 2.4.2.1). Catalysed by purine-nucleoside phosphorylase: SOR_1186; purine-nucleoside phosphorylase: deoD, SOR_1519.
Adenine <=> AMP. AMP + Diphosphate <=> Adenine + 5-Phospho-alpha-D-ribose 1-diphosphate (R00190, EC 2.4.2.7). Catalysed by adenine phosphoribosyltransferase: SOR_1461.
Hypoxanthine => IMP. IMP + Diphosphate <=> Hypoxanthine + 5-Phospho-alpha-D-ribose 1-diphosphate (R01132, EC 2.4.2.8). Catalysed by hypoxanthine phosphoribosyltransferase: SOR_0012.
GMP => IMP. IMP + Ammonia + NADP+ <=> GMP + NADPH + H+ (R01134, EC 1.7.1.7). Catalysed by GMP reductase: guaC (SOR_0878).
dGMP => Deoxyguanosine. dGMP + H2O <=> Deoxyguanosine + Orthophosphate (R01968, EC 3.1.3.5). Catalysed by 2',3'-cyclic-nucleotide 2'-phosphodiesterase / 3'-nucleotidase / 5'-nucleotidase: SOR_1910.
Deoxyguanosine <=> Guanine. Deoxyguanosine + Orthophosphate <=> Guanine + 2-Deoxy-D-ribose 1-phosphate (R01969, EC 2.4.2.1). Catalysed by purine-nucleoside phosphorylase: SOR_1186; purine-nucleoside phosphorylase: deoD, SOR_1519.
Guanine => GMP. GMP + Diphosphate <=> Guanine + 5-Phospho-alpha-D-ribose 1-diphosphate (R01229, EC 2.4.2.22, 2.4.2.8). Catalysed by hypoxanthine phosphoribosyltransferase: SOR_0012; xanthine phosphoribosyltransferase: xpt (SOR_0461).
dGMP <=> dGDP. ATP + dGMP <=> ADP + dGDP (R02090, EC 2.7.4.8). Catalysed by guanylate kinase: SOR_1546.
Uracil => UMP. UMP + Diphosphate <=> Uracil + 5-Phospho-alpha-D-ribose 1-diphosphate (R00966, EC 2.4.2.9). Catalysed by uracil phosphoribosyltransferase: SOR_1385; pyrimidine operon attenuation protein / uracil phosphoribosyltransferase: pyrR (SOR_1288).
UMP => Uridine. UMP + H2O <=> Uridine + Orthophosphate (R00963, EC 3.1.3.5, 3.1.3.-). Catalysed by 2',3'-cyclic-nucleotide 2'-phosphodiesterase / 3'-nucleotidase / 5'-nucleotidase: SOR_1910; pyrimidine 5'-nucleotidase: SOR_0980.
Uridine => UMP. ATP + Uridine <=> ADP + UMP (R00964, EC 2.7.1.48). Catalysed by uridine kinase: udK (SOR_0855), SOR_1781.
Uridine => UMP. GTP + Uridine <=> GDP + UMP (R00968, EC 2.7.1.48). Catalysed by uridine kinase: udK, SOR_1781.
Uridine <=> Uracil. Uridine + Orthophosphate <=> Uracil + alpha-D-Ribose 1-phosphate (R01876, EC 2.4.2.2). Catalysed by pyrimidine-nucleoside phosphorylase: deoA (SOR_0811).
CMP => Cytidine. CMP + H2O <=> Cytidine + Orthophosphate (R00511, EC 3.1.3.5, 3.1.3.-). Catalysed by 2',3'-cyclic-nucleotide 2'-phosphodiesterase / 3'-nucleotidase / 5'-nucleotidase: SOR_1910; pyrimidine 5'-nucleotidase: SOR_0980.
Cytidine => CMP. ATP + Cytidine <=> ADP + CMP (R00513, EC 2.7.1.48). Catalysed by uridine kinase: udK, SOR_1781.
CMP <=> CDP. ATP + CMP <=> ADP + CDP (R00512, EC 2.7.4.25). Catalysed by CMP/dCMP kinase: SOR_0609.
Cytidine => CMP. GTP + Cytidine <=> GDP + CMP (R00517, EC 2.7.1.48). Catalysed by uridine kinase: udK, SOR_1781.
Cytidine => Uridine. Cytidine + H2O <=> Uridine + Ammonia (R01878, EC 3.5.4.5). Catalysed by cytidine deaminase: cdd (SOR_0813).
Cytidine <=> Cytosine. Cytidine + Orthophosphate <=> Cytosine + alpha-D-Ribose 1-phosphate (R02296, EC 2.4.2.2). Catalysed by pyrimidine-nucleoside phosphorylase: deoA.
dCMP => dUMP. dCMP + H2O <=> dUMP + Ammonia (R01663, EC 3.5.4.12). Catalysed by dCMP deaminase: comEB (SOR_1386).
dUMP => dUDP. ATP + dUMP <=> ADP + dUDP (R02098, EC 2.7.4.9). Catalysed by dTMP kinase: tmk.
dUMP => Deoxyuridine. dUMP + H2O <=> Deoxyuridine + Orthophosphate (R02102, EC 3.1.3.5, 3.1.3.-). Catalysed by 2',3'-cyclic-nucleotide 2'-phosphodiesterase / 3'-nucleotidase / 5'-nucleotidase: SOR_1910; pyrimidine 5'-nucleotidase: SOR_0980.
Deoxyuridine => dUMP. ATP + Deoxyuridine <=> ADP + dUMP (R02099, EC 2.7.1.21). Catalysed by thymidine kinase: tdk (SOR_1056).
dCMP => Deoxycytidine. dCMP + H2O <=> Deoxycytidine + Orthophosphate (R01664, EC 3.1.3.5, 3.1.3.-). Catalysed by 2',3'-cyclic-nucleotide 2'-phosphodiesterase / 3'-nucleotidase / 5'-nucleotidase: SOR_1910; pyrimidine 5'-nucleotidase: SOR_0980.
dCMP <=> dCDP. ATP + dCMP <=> ADP + dCDP (R01665, EC 2.7.4.25). Catalysed by CMP/dCMP kinase: SOR_0609.
Deoxycytidine => Deoxyuridine. Deoxycytidine + H2O <=> Deoxyuridine + Ammonia (R02485, EC 3.5.4.5). Catalysed by cytidine deaminase: cdd.
dTMP => Thymidine. dTMP + H2O <=> Thymidine + Orthophosphate (R01569, EC 3.1.3.5, 3.1.3.-). Catalysed by 2',3'-cyclic-nucleotide 2'-phosphodiesterase / 3'-nucleotidase / 5'-nucleotidase: SOR_1910; pyrimidine 5'-nucleotidase: SOR_0980.
Thymidine => dTMP. ATP + Thymidine <=> ADP + dTMP (R01567, EC 2.7.1.21). Catalysed by thymidine kinase: tdk.
Thymidine <=> Thymine. Thymidine + Orthophosphate <=> Thymine + 2-Deoxy-D-ribose 1-phosphate (R01570, EC 2.4.2.2). Catalysed by pyrimidine-nucleoside phosphorylase: deoA.
Adenosine <=> Adenine. Adenosine + Orthophosphate <=> Adenine + alpha-D-Ribose 1-phosphate (R01561, EC 2.4.2.1). Catalysed by purine-nucleoside phosphorylase: SOR_1186; purine-nucleoside phosphorylase: deoD, SOR_1519.
Xanthine => Xanthosine 5'-phosphate. Xanthosine 5'-phosphate + Diphosphate <=> Xanthine + 5-Phospho-alpha-D-ribose 1-diphosphate (R02142, EC 2.4.2.22, 2.4.2.8). Catalysed by hypoxanthine phosphoribosyltransferase: SOR_0012; xanthine phosphoribosyltransferase: xpt.
Xanthosine 5'-phosphate => Xanthosine. Xanthosine 5'-phosphate + H2O <=> Xanthosine + Orthophosphate (R02719, EC 3.1.3.5). Catalysed by 2',3'-cyclic-nucleotide 2'-phosphodiesterase / 3'-nucleotidase / 5'-nucleotidase: SOR_1910.
Xanthosine <=> Xanthine. Xanthosine + Orthophosphate <=> Xanthine + alpha-D-Ribose 1-phosphate (R02297, EC 2.4.2.1). Catalysed by purine-nucleoside phosphorylase: SOR_1186; purine-nucleoside phosphorylase: deoD, SOR_1519.
ATP => dATP. ATP + Formate <=> dATP + CO2 + H2O (R11634, EC 1.1.98.6). Catalysed by ribonucleoside-triphosphate reductase (formate): nrdD (SOR_1785).
GTP => dGTP. GTP + Formate <=> dGTP + CO2 + H2O (R11633, EC 1.1.98.6). Catalysed by ribonucleoside-triphosphate reductase (formate): nrdD.
UTP => dUTP. UTP + Formate <=> dUTP + CO2 + H2O (R11635, EC 1.1.98.6). Catalysed by ribonucleoside-triphosphate reductase (formate): nrdD.
CTP => dCTP. CTP + Formate <=> dCTP + CO2 + H2O (R11636, EC 1.1.98.6). Catalysed by ribonucleoside-triphosphate reductase (formate): nrdD.
XTP => Xanthosine 5'-phosphate. XTP + H2O <=> Xanthosine 5'-phosphate + Diphosphate (R02720, EC 3.6.1.66). Catalysed by XTP/dITP diphosphohydrolase: SOR_0347.
dIDP <=> dITP. ATP + dIDP <=> ADP + dITP (R03530, EC 2.7.4.6). Catalysed by nucleoside-diphosphate kinase: ndk.
dITP => 2'-Deoxyinosine 5'-phosphate. dITP + H2O <=> 2'-Deoxyinosine 5'-phosphate + Diphosphate (R03531, EC 3.6.1.66). Catalysed by XTP/dITP diphosphohydrolase: SOR_0347.
2'-Deoxyinosine 5'-phosphate => Deoxyinosine. 2'-Deoxyinosine 5'-phosphate + H2O <=> Deoxyinosine + Orthophosphate (R12958, EC 3.1.3.5). Catalysed by 2',3'-cyclic-nucleotide 2'-phosphodiesterase / 3'-nucleotidase / 5'-nucleotidase: SOR_1910.
Deoxyinosine <=> Hypoxanthine. Deoxyinosine + Orthophosphate <=> Hypoxanthine + 2-Deoxy-D-ribose 1-phosphate (R02748, EC 2.4.2.1). Catalysed by purine-nucleoside phosphorylase: SOR_1186; purine-nucleoside phosphorylase: deoD, SOR_1519.
IDP <=> ITP. ATP + IDP <=> ADP + ITP (R00722, EC 2.7.4.6). Catalysed by nucleoside-diphosphate kinase: ndk.
dAMP <=> dADP. ATP + dAMP <=> ADP + dADP (R01547, EC 2.7.4.3). Catalysed by adenylate kinase: SOR_1757.
dAMP => Deoxyadenosine. dAMP + H2O <=> Deoxyadenosine + Orthophosphate (R02088, EC 3.1.3.5). Catalysed by 2',3'-cyclic-nucleotide 2'-phosphodiesterase / 3'-nucleotidase / 5'-nucleotidase: SOR_1910.
Deoxyadenosine <=> Adenine. Deoxyadenosine + Orthophosphate <=> Adenine + 2-Deoxy-D-ribose 1-phosphate (R02557, EC 2.4.2.1). Catalysed by purine-nucleoside phosphorylase: SOR_1186; purine-nucleoside phosphorylase: deoD, SOR_1519.

[Modules complete in this genome]
Adenine ribonucleotide biosynthesis, IMP => ADP,ATP (M00049)
Guanine ribonucleotide biosynthesis, IMP => GDP,GTP (M00050)
Pyrimidine ribonucleotide biosynthesis, UMP => UDP/UTP,CDP/CTP (M00052)
Deoxyribonucleotide biosynthesis, ADP/GDP/CDP/UDP => dATP/dGTP/dCTP/dUTP (M00053)
Pyrimidine deoxyribonucleotide biosynthesis, UDP => dTTP (M00938)
